One subsystem of Path2Models BMID000000141483, a genome-scale metabolic model of Streptococcus pyogenes serotype M12 (strain MGAS2096): 1 reaction and 1 gene.
The model assigns no subsystems; reactions are grouped by the KEGG pathway of their KEGG reaction, so a group may be only a fragment of its pathway. Arrows are two-way because the pipeline did not curate directions.

1. (R)-Pantoate:beta-alanine ligase (AMP-forming), EC 6.3.2.1
   H(+) + diphosphate(3-) + AMP + (R)-pantothenate <=> beta-alanine zwitterion + ATP + (R)-pantoate  (intracellular)
   Genes: MetaCyc_GH2N_736_MONOMER

Subsystem: beta-Alanine metabolism